SRR9220007.asm1 (Gibbons-Lab/2021_microbiome_course_data): Secondary transporters
Organism: an organism or community that the file does not name
6 reactions and 3 genes.
The model file names no subsystems; reactions are grouped by the subsystem or pathway that their identifiers have in BiGG, VMH, KEGG or MetaCyc, so a group may be only a fragment of its pathway.

1. CELBt2
   Cellobiose [extracellular space] + H+ [extracellular space] → Cellobiose [cytosol] + H+ [cytosol]
   Genes: k141_22_215

2. 2-dehydro-3-deoxy-D-gluconate transport via proton symport, reversible (DDGLCNt2r)
   2-Dehydro-3-deoxy-D-gluconate [extracellular space] + H+ [extracellular space] → 2-Dehydro-3-deoxy-D-gluconate [cytosol] + H+ [cytosol]

3. GALt2_3
   Beta D-Galactose [extracellular space] + H+ [extracellular space] → Beta D-Galactose [cytosol] + H+ [cytosol]
   Genes: k141_22_215

4. GLCAt2
   Alpha D-glucose [extracellular space] + H+ [extracellular space] → Alpha D-glucose [cytosol] + H+ [cytosol]
   Genes: k141_22_215

5. D sorbitol transport in via proton symport (SBTt2)
   H+ [extracellular space] + D-Sorbitol [extracellular space] → H+ [cytosol] + D-Sorbitol [cytosol]
   Genes: k141_13_42 or k141_22_215

6. XANt3
   Uracil [extracellular space] + Xanthine [extracellular space] → Uracil [cytosol] + Xanthine [cytosol]
   Genes: k141_22_341